Halomonas_elongata_ModelV2 (EnuhBlaise/Halomonas-elongata-Genome-Scale-Model): Glyoxylate Metabolism
Organism: Halomonas elongata
3 reactions and 3 genes.
The model file names no subsystems; reactions are grouped by the subsystem or pathway that their identifiers have in BiGG, VMH, KEGG or MetaCyc, so a group may be only a fragment of its pathway.

reaction | equation | compartment | EC | gene rule | PMID
GLXCL: Glyoxalate carboligase | 2 Glyoxylate + H+ -> 2-Hydroxy-3-oxopropanoate + CO2 | cytosol | 4.1.1.47 | fig_6666666_879901_peg_1166 | -
GLYCLTDx: Glycolate dehydrogenase (NAD) | Glyoxylate + H+ + NADH -> Glycolate + NAD+ | cytosol | 1.1.1.79 | fig_6666666_879901_peg_2660 or fig_6666666_879901_peg_864 | -
GLYCLTDy: Glycolate dehydrogenase (NADP) | Glyoxylate + H+ + NADPH -> Glycolate + NADP+ | cytosol | 1.1.1.79 | fig_6666666_879901_peg_2660 or fig_6666666_879901_peg_864 | -